Path2Models BMID000000141010: Folate biosynthesis
Organism: Chlamydophila pneumoniae J138
12 reactions and 6 genes.
The model assigns no subsystems; reactions are grouped by the KEGG pathway of their KEGG reaction, so a group may be only a fragment of its pathway. Arrows are two-way because the pipeline did not curate directions.

1. dihydrofolate:NAD+ oxidoreductase, EC 1.5.1.3
   H(+) + NADH(2-) + folate <-> dihydrofolate(2-) + NAD(+)  (intracellular)
   Genes: CPj0759

2. 5,6,7,8-tetrahydrofolate:NAD+ oxidoreductase, EC 1.5.1.3
   H(+) + NADH(2-) + dihydrofolate(2-) <-> (6S)-5,6,7,8-tetrahydrofolate + NAD(+)  (intracellular)
   Genes: CPj0759

3. 5,6,7,8-tetrahydrofolate:NAD+ oxidoreductase, EC 1.5.1.3
   2 H(+) + 2 NADH(2-) + folate <-> (6S)-5,6,7,8-tetrahydrofolate + 2 NAD(+)  (intracellular)
   Genes: CPj0759

4. 5,6,7,8-tetrahydrofolate:NADP+ oxidoreductase, EC 1.5.1.3
   H(+) + dihydrofolate(2-) + NADPH <-> NADP(+) + (6S)-5,6,7,8-tetrahydrofolate  (intracellular)
   Genes: CPj0759 or MetaCyc_GH8N_785_MONOMER

5. dihydrofolate:NADP+ oxidoreductase, EC 1.5.1.3
   H(+) + NADPH + folate <-> dihydrofolate(2-) + NADP(+)  (intracellular)
   Genes: CPj0759

6. 7,8-dihydropteroate:L-glutamate ligase (ADP-forming), EC 6.3.2.12, 6.3.2.17
   H(+) + dihydrofolate(2-) + ADP + phosphate <-> ATP + L-glutamate + 7,8-dihydropteroate  (intracellular)

7. 2-amino-4-hydroxy-6-hydroxymethyl-7,8-dihydropteridine-diphosphate:4-aminobenzoate 2-amino-4-hydroxydihydropteridine-6-methenyltransferase, EC 2.5.1.15
   2-Amino-4-hydroxy-6-hydroxymethyl-7,8-dihydropteridine diphosphate + 4-aminobenzoate <-> diphosphate(3-) + 7,8-dihydropteroate  (intracellular)
   Genes: CPj0758 or MetaCyc_GH8N_784_MONOMER

8. 2-amino-4-hydroxy-6-hydroxymethyl-7,8-dihydropteridine:4-aminobenzoate 2-amino-4-hydroxydihydropteridine-6-methenyltransferase, EC 2.5.1.15
   H2O + 7,8-dihydropteroate <-> 4-aminobenzoate + 2-amino-6-(hydroxymethyl)-7,8-dihydropteridin-4-ol  (intracellular)
   Genes: CPj0758

9. ATP:2-amino-4-hydroxy-6-hydroxymethyl-7,8-dihydropteridine 6'-pyrophosphotransferase, EC 2.7.6.3
   H(+) + 2-Amino-4-hydroxy-6-hydroxymethyl-7,8-dihydropteridine diphosphate + AMP <-> ATP + 2-amino-6-(hydroxymethyl)-7,8-dihydropteridin-4-ol  (intracellular)
   Genes: CPj0758

10. 2-amino-4-hydroxy-6-(D-erythro-1,2,3-trihydroxypropyl)-7,8-dihydropteridine glycolaldehyde-lyase, EC 4.1.2.25
   7,8-dihydroneopterin <-> glycolaldehyde + 2-amino-6-(hydroxymethyl)-7,8-dihydropteridin-4-ol  (intracellular)
   Genes: CPj0757 or MetaCyc_GH8N_783_MONOMER

11. 5,6,7,8-tetrahydrofolate:NADP+ oxidoreductase, EC 1.5.1.3
   2 H(+) + 2 NADPH + folate <-> 2 NADP(+) + (6S)-5,6,7,8-tetrahydrofolate  (intracellular)
   Genes: CPj0759

12. 7-aminomethyl-7-carbaguanine:NADP+ oxidoreductase, EC 1.7.1.13
   3 H(+) + 7-cyano-7-deazaguanine + 2 NADPH <-> 7-ammoniomethyl-7-deazaguanine + 2 NADP(+)  (intracellular)

Genes: CPj0759, MetaCyc_GH8N_785_MONOMER, CPj0758, MetaCyc_GH8N_784_MONOMER, CPj0757, MetaCyc_GH8N_783_MONOMER